One subsystem of AGORA2 Burkholderia cenocepacia AU 1054, a genome-scale metabolic model of Burkholderia cenocepacia AU 1054, version 2.01: 6 reactions and 19 genes.

reaction | equation | compartment | EC | gene rule | PMID
Acetyl-CoA:cortisol O-acetyltransferase | Acetyl-CoA + cortisol ⇌ CoA + Hydrocortisone acetate | cytosol | - | WP_041489534.1 | -
5alpha-cholestan-3-one:NADP+ delta7-oxidoreductase | 5alpha-Cholestan-3-one + NADP+ ⇌ 4-Cholesten-3-one + H+ + NADPH | cytosol | - | WP_011545509.1 | -
3alpha,7alpha,24-trihydroxy-5beta-cholestanoyl-CoA oxidoreductase (NAD) | 25(S)-trihydroxycoprostanoyl-CoA + NAD+ ⇌ 3a,7a-Dihydroxy-5b-24-oxocholestanoyl-CoA + H+ + NADH | cytosol | - | BCEN_RS07925 or BCEN_RS10490 or WP_011546296.1 or BCEN_RS11285 or WP_011545060.1 or BCEN_RS16540 or BCEN_RS03880 or WP_011549623.1 or BCEN_RS30530 or WP_011547584.1 or WP_011694395.1 | -
cholesterol ester acylhydrolase | H2O + cholesterol ester ⇌ R total 2 position + cholesterol + H+ | cytosol | - | BLS50_RS26410 or BCEN_RS26985 | -
ergosterol:NADP+ D24(241)-oxidoreductase | Ergosterol + NADP+ ⇌ Ergosta-5,7,22,24,(28)-tetraen-3beta-ol + H+ + NADPH | cytosol | - | WP_006477112.1 | -
Steryl-Sulfatase | 3beta-hydroxyandrost-5-en-17-one 3-sulfate(1-) + H2O → 3beta-hydroxyandrost-5-en-17-one + H+ + sulfate | cytosol | 3.1.6.2 | BCEN_RS16440 or BCEN_RS25750 or WP_011547108.1 | -

Subsystem: Steroid metabolism